A KEGG organism pathway
Organism: Vulcanimicrobium alpinum (Prokaryotes > Bacteria > Vulcanimicrobiota > Vulcanimicrobium) (part 2 of 2)
Genes are placed on KEGG's reference pathway by orthology. The organism may not use every step.

## Further reactions
- L-Serine <=> 5,10-Methylenetetrahydromethanopterin. L-Serine + 5,6,7,8-Tetrahydromethanopterin <=> 5,10-Methylenetetrahydromethanopterin + Glycine + H2O (R09099, EC 2.1.2.1). Catalysed by glycine hydroxymethyltransferase: glyA.
- 2-Phospho-D-glycerate <=> 3-Phospho-D-glycerate (R01518, EC 5.4.2.11, 5.4.2.12). Catalysed by 2,3-bisphosphoglycerate-independent phosphoglycerate mutase: gpmI (WPS_29840); 2,3-bisphosphoglycerate-dependent phosphoglycerate mutase: WPS_18850.
- alpha-D-Glucose 6-phosphate <=> beta-D-Fructose 6-phosphate (R02740, EC 5.3.1.9). Catalysed by transaldolase / glucose-6-phosphate isomerase: WPS_13960.
- Homogentisate <=> 4-Maleylacetoacetate. Homogentisate + Oxygen <=> 4-Maleylacetoacetate (R02519, EC 1.13.11.5). Catalysed by homogentisate 1,2-dioxygenase: WPS_25290.
- 2,5-Dihydroxybenzoate <=> Maleylpyruvate. 2,5-Dihydroxybenzoate + Oxygen <=> Maleylpyruvate (R02656, EC 1.13.11.4). Catalysed by gentisate 1,2-dioxygenase: WPS_32850.
- 3-Fumarylpyruvate <=> Fumarate + Pyruvate. 3-Fumarylpyruvate + H2O <=> Fumarate + Pyruvate (R01085, EC 3.7.1.5). Catalysed by acylpyruvate hydrolase: WPS_19380.
- 4-Hydroxybenzoate <=> Phenol. 4-Hydroxybenzoate <=> Phenol + CO2 (R01238, EC 4.1.1.61). Catalysed by flavin prenyltransferase: ubiX (WPS_06490).
- 3,4-Dihydroxybenzoate <=> 4-Carboxy-2-hydroxymuconate semialdehyde. 3,4-Dihydroxybenzoate + Oxygen <=> 4-Carboxy-2-hydroxymuconate semialdehyde (R01632, EC 1.13.11.8). Catalysed by protocatechuate 4,5-dioxygenase, alpha chain: WPS_31660; protocatechuate 4,5-dioxygenase, beta chain: pcaH (WPS_31670).
- Formate <=> CO2. Formate + NAD+ <=> H+ + CO2 + NADH (R00519, EC 1.17.1.9). Catalysed by formate dehydrogenase major subunit: WPS_01320; formate dehydrogenase iron-sulfur subunit: WPS_01330.
- 4-Hydroxybenzoate <=> 3,4-Dihydroxybenzoate. 4-Hydroxybenzoate + Oxygen + NADPH + H+ <=> 3,4-Dihydroxybenzoate + NADP+ + H2O (R01298, EC 1.14.13.2). Catalysed by p-hydroxybenzoate 3-monooxygenase: pobA (WPS_05810).
- Benzoyl-CoA <=> 2,3-Epoxy-2,3-dihydrobenzoyl-CoA. Benzoyl-CoA + NADPH + H+ + Oxygen <=> 2,3-Epoxy-2,3-dihydrobenzoyl-CoA + NADP+ + H2O (R09555, EC 1.14.13.208). Catalysed by benzoyl-CoA 2,3-epoxidase subunit B: WPS_02270.
- 4-Hydroxybenzoate <=> 4-Hydroxybenzoyl-CoA. 4-Hydroxybenzoyl-CoA + H2O <=> 4-Hydroxybenzoate + CoA (R01301, EC 3.1.2.23). Catalysed by 4-hydroxybenzoyl-CoA thioesterase: WPS_02260.
- Benzoate <=> Benzoyl-CoA. ATP + Benzoate + CoA <=> AMP + Diphosphate + Benzoyl-CoA (R01422, EC 6.2.1.25). Catalysed by benzoate-CoA ligase: WPS_02300.
- 3-Hydroxybenzoate <=> 2,5-Dihydroxybenzoate. 3-Hydroxybenzoate + Oxygen + NADH + H+ <=> 2,5-Dihydroxybenzoate + NAD+ + H2O (R02589, EC 1.14.13.24). Catalysed by 3-hydroxybenzoate 6-monooxygenase: WPS_24180.
- D-Gluconic acid <=> 6-Phospho-D-gluconate. ATP + D-Gluconic acid <=> ADP + 6-Phospho-D-gluconate (R01737, EC 2.7.1.12). Catalysed by gluconokinase: WPS_34280.
- D-Gluconic acid <=> 2-Keto-D-gluconic acid. D-Gluconic acid + NADP+ <=> 2-Keto-D-gluconic acid + NADPH + H+ (R01739, EC 1.1.1.215). Catalysed by glyoxylate/hydroxypyruvate/2-ketogluconate reductase: WPS_08470.
- L-Aspartate 4-semialdehyde <=> (2S,4S)-4-Hydroxy-2,3,4,5-tetrahydrodipicolinate. L-Aspartate 4-semialdehyde + Pyruvate <=> (2S,4S)-4-Hydroxy-2,3,4,5-tetrahydrodipicolinate + H2O (R10147, EC 4.3.3.7). Catalysed by 4-hydroxy-tetrahydrodipicolinate synthase: dapA_1 (WPS_12140), dapA_2 (WPS_24980), dapA_3 (WPS_26760), WPS_33090.
- 2-Hydroxy-5-carboxymethylmuconate semialdehyde <=> 5-Carboxymethyl-2-hydroxymuconate. 2-Hydroxy-5-carboxymethylmuconate semialdehyde + NADP+ + H2O <=> 5-Carboxymethyl-2-hydroxymuconate + NADPH + H+ (R04419, EC 1.1.1.312). Catalysed by 2-hydroxy-4-carboxymuconate semialdehyde hemiacetal dehydrogenase: WPS_31680.
- Pimeloyl-CoA <=> 6-Carboxyhex-2-enoyl-CoA. Pimeloyl-CoA + NAD+ <=> 6-Carboxyhex-2-enoyl-CoA + NADH + H+ (R05311, EC 1.3.1.62). Catalysed by pimeloyl-CoA dehydrogenase large subunit: WPS_31460; pimeloyl-CoA dehydrogenase small subunit: WPS_31450.
- 3-Hydroxypimeloyl-CoA <=> 3-Oxopimeloyl-CoA. 3-Hydroxypimeloyl-CoA + NAD+ <=> 3-Oxopimeloyl-CoA + NADH + H+ (R05305, EC 1.1.1.35). Catalysed by 3-hydroxyacyl-CoA dehydrogenase: WPS_09300, WPS_31470.
- 3-Oxopimeloyl-CoA <=> Glutaryl-CoA. 3-Oxopimeloyl-CoA + CoA <=> Glutaryl-CoA + Acetyl-CoA (R05586, EC 2.3.1.16). Catalysed by acetyl-CoA acyltransferase: WPS_09310.
- Xanthine <=> Urate. Xanthine + NAD+ + H2O <=> Urate + NADH + H+ (R02103, EC 1.17.1.4). Catalysed by xanthine dehydrogenase YagR molybdenum-binding subunit: WPS_06120; xanthine dehydrogenase YagS FAD-binding subunit: WPS_06110; xanthine dehydrogenase YagT iron-sulfur-binding subunit: WPS_06100.
- 5-Hydroxyisourate <=> 5-Hydroxy-2-oxo-4-ureido-2,5-dihydro-1H-imidazole-5-carboxylate. 5-Hydroxyisourate + H2O <=> 5-Hydroxy-2-oxo-4-ureido-2,5-dihydro-1H-imidazole-5-carboxylate (R06601, EC 3.5.2.17). Catalysed by 5-hydroxyisourate hydrolase: WPS_30340.
- (S)-Allantoin <=> Allantoate. (S)-Allantoin + H2O <=> Allantoate (R02425, EC 3.5.2.5). Catalysed by allantoinase: WPS_30280.
- Ammonia <=> L-Glutamine. ATP + L-Glutamate + Ammonia <=> ADP + Orthophosphate + L-Glutamine (R00253, EC 6.3.1.2). Catalysed by glutamine synthetase: WPS_16790, WPS_24060.
- Allantoate <=> (S)-Ureidoglycine. Allantoate + H2O <=> (S)-Ureidoglycine + Ammonia + CO2 (R02423, EC 3.5.3.9). Catalysed by allantoate deiminase: amaB-1 (WPS_30300).
- Acrylic acid <=> Acrylamide. Acrylic acid + Ammonia <=> Acrylamide + H2O (R05551, EC 3.5.1.4). Catalysed by amidase: WPS_07560, WPS_08160.
- Acrylamide <=> Acrylonitrile. Acrylamide <=> Acrylonitrile + H2O (R05379, EC 4.2.1.84). Catalysed by nitrile hydratase subunit alpha: nthA (WPS_33650).
- 3'-Phosphoadenylyl sulfate <=> Adenylyl sulfate. 3'-Phosphoadenylyl sulfate + H2O <=> Adenylyl sulfate + Orthophosphate (R00508, EC 3.1.3.7). Catalysed by 3'(2'), 5'-bisphosphate nucleotidase: WPS_06440; bifunctional oligoribonuclease and PAP phosphatase NrnA: WPS_23180.
- Sulfite <=> Sulfate. Sulfite + H2O + 2 Ferricytochrome c <=> Sulfate + 2 Ferrocytochrome c + 2 H+ (R00528, EC 1.8.2.1). Catalysed by sulfite dehydrogenase (cytochrome) subunit B: WPS_14370, WPS_27090; sulfite dehydrogenase (cytochrome) subunit A: WPS_14360, WPS_27100.
- O-Succinyl-L-homoserine + Hydrogen sulfide <=> L-Homocysteine + Succinate (R01288, EC 2.5.1.48). Catalysed by cystathionine gamma-synthase: WPS_11760.
- 3-Oxoadipate <=> 2-Maleylacetate. 3-Oxoadipate + NAD+ <=> 2-Maleylacetate + NADH + H+ (R02988, EC 1.3.1.32). Catalysed by maleylacetate reductase: WPS_12880.
- 3-Oxoadipate <=> 2-Maleylacetate. 3-Oxoadipate + NADP+ <=> 2-Maleylacetate + NADPH + H+ (R02989, EC 1.3.1.32). Catalysed by maleylacetate reductase: WPS_12880.
- Anthranilate <=> Anthraniloyl-CoA. ATP + Anthranilate + CoA <=> AMP + Diphosphate + Anthraniloyl-CoA (R00982, EC 6.2.1.32). Catalysed by 2-aminobenzoate-CoA ligase: WPS_33940.
- Anthraniloyl-CoA <=> 2-Amino-5-oxocyclohex-1-enecarbonyl-CoA. Anthraniloyl-CoA + Oxygen + 2 NADH + 2 H+ <=> 2-Amino-5-oxocyclohex-1-enecarbonyl-CoA + H2O + 2 NAD+ (R03998, EC 1.14.13.40). Catalysed by anthraniloyl-CoA monooxygenase: WPS_33890.
- Anthraniloyl-CoA <=> 2-Amino-5-oxocyclohex-1-enecarbonyl-CoA. Anthraniloyl-CoA + Oxygen + 2 NADPH + 2 H+ <=> 2-Amino-5-oxocyclohex-1-enecarbonyl-CoA + H2O + 2 NADP+ (R03999, EC 1.14.13.40). Catalysed by anthraniloyl-CoA monooxygenase: WPS_33890.
- Parapyruvate <=> Pyruvate. Parapyruvate <=> 2 Pyruvate (R00008, EC 4.1.3.17). Catalysed by 4-hydroxy-4-methyl-2-oxoglutarate aldolase: WPS_31620.
- UDP-glucose <=> UDP-glucuronate. UDP-glucose + H2O + 2 NAD+ <=> UDP-glucuronate + 2 NADH + 2 H+ (R00286, EC 1.1.1.22). Catalysed by UDPglucose 6-dehydrogenase: WPS_29470.
- 4-Carboxy-4-hydroxy-2-oxoadipate <=> Pyruvate + Oxaloacetate. 4-Carboxy-4-hydroxy-2-oxoadipate <=> Oxaloacetate + Pyruvate (R00350, EC 4.1.3.17). Catalysed by 4-hydroxy-4-methyl-2-oxoglutarate aldolase: WPS_31620.
- Ethanol <=> Acetaldehyde. Ethanol + NAD+ <=> Acetaldehyde + NADH + H+ (R00754, EC 1.1.1.1). Catalysed by alcohol dehydrogenase, propanol-preferring: WPS_27650.
- D-Fructose 1-phosphate <=> Glycerone phosphate. D-Fructose 1-phosphate <=> Glycerone phosphate + D-Glyceraldehyde (R02568, EC 4.1.2.13). Catalysed by fructose-bisphosphate aldolase, class I: WPS_33790; fructose-bisphosphate aldolase, class I: fbaB.
- beta-D-Glucose <=> beta-D-Glucose 6-phosphate. ATP + beta-D-Glucose <=> ADP + beta-D-Glucose 6-phosphate (R01600, EC 2.7.1.2). Catalysed by glucokinase: glkA (WPS_04080).
- alpha-D-Glucose <=> alpha-D-Glucose 6-phosphate. ATP + alpha-D-Glucose <=> ADP + alpha-D-Glucose 6-phosphate (R01786, EC 2.7.1.2). Catalysed by glucokinase: glkA.
- Butanoyl-CoA <=> Crotonoyl-CoA. Butanoyl-CoA + FAD <=> FADH2 + Crotonoyl-CoA (R01175, EC 1.3.8.1). Catalysed by butyryl-CoA dehydrogenase: WPS_29070.
- Pyridoxamine <=> Pyridoxal. Pyridoxamine + H2O + Oxygen <=> Pyridoxal + Ammonia + Hydrogen peroxide (R01710, EC 1.4.3.5). Catalysed by pyridoxamine 5'-phosphate oxidase: pdxH (WPS_18350).
- Pyridoxine <=> Pyridoxal. Pyridoxine + Oxygen <=> Pyridoxal + Hydrogen peroxide (R01711, EC 1.4.3.5). Catalysed by pyridoxamine 5'-phosphate oxidase: pdxH.
- L-Homoserine <=> O-Phospho-L-homoserine. ATP + L-Homoserine <=> ADP + O-Phospho-L-homoserine (R01771, EC 2.7.1.39). Catalysed by homoserine kinase: thrB (WPS_17310); homoserine kinase type II: WPS_10490.
- O-Phospho-L-homoserine <=> L-Threonine. O-Phospho-L-homoserine + H2O <=> L-Threonine + Orthophosphate (R01466, EC 4.2.3.1). Catalysed by threonine synthase: WPS_17300.
- L-Threonine <=> Glycine. L-Threonine <=> Glycine + Acetaldehyde (R00751, EC 4.1.2.48). Catalysed by threonine aldolase: WPS_23260.
- L-Homoserine <=> L-Aspartate 4-semialdehyde. L-Homoserine + NAD+ <=> L-Aspartate 4-semialdehyde + NADH + H+ (R01773, EC 1.1.1.3). Catalysed by homoserine dehydrogenase: WPS_11120, WPS_27260.
- L-Homoserine <=> L-Aspartate 4-semialdehyde. L-Homoserine + NADP+ <=> L-Aspartate 4-semialdehyde + NADPH + H+ (R01775, EC 1.1.1.3). Catalysed by homoserine dehydrogenase: WPS_11120, WPS_27260.
- L-Homoserine <=> O-Succinyl-L-homoserine. Succinyl-CoA + L-Homoserine <=> CoA + O-Succinyl-L-homoserine (R01777, EC 2.3.1.46). Catalysed by homoserine O-acetyltransferase/O-succinyltransferase: metX (WPS_27270).
- 2-Dehydro-3-deoxy-L-rhamnonate <=> 2,4-Diketo-3-deoxy-L-fuconate. 2-Dehydro-3-deoxy-L-rhamnonate + NAD+ <=> 2,4-Diketo-3-deoxy-L-fuconate + NADH + H+ (R11339, EC 1.1.1.401). Catalysed by 2-dehydro-3-deoxy-L-rhamnonate dehydrogenase (NAD+): WPS_28450.
- LL-2,6-Diaminoheptanedioate <=> meso-2,6-Diaminoheptanedioate (R02735, EC 5.1.1.7). Catalysed by diaminopimelate epimerase: WPS_10840.
- meso-2,6-Diaminoheptanedioate <=> L-Lysine. meso-2,6-Diaminoheptanedioate <=> L-Lysine + CO2 (R00451, EC 4.1.1.20). Catalysed by diaminopimelate decarboxylase: lysA (WPS_34920).
- 2-Carboxy-2,5-dihydro-5-oxofuran-2-acetate <=> 2-Oxo-2,3-dihydrofuran-5-acetate. 2-Carboxy-2,5-dihydro-5-oxofuran-2-acetate <=> 2-Oxo-2,3-dihydrofuran-5-acetate + CO2 (R03470, EC 4.1.1.44). Catalysed by 4-carboxymuconolactone decarboxylase: pcaC (WPS_15860).
- D-Allose 6-phosphate <=> D-Allulose 6-phosphate (R09030, EC 5.3.1.6). Catalysed by ribose 5-phosphate isomerase B: WPS_04460.
- 3-Hydroxy-3-(4-methylpent-3-en-1-yl)glutaryl-CoA <=> 7-Methyl-3-oxo-6-octenoyl-CoA. 3-Hydroxy-3-(4-methylpent-3-en-1-yl)glutaryl-CoA <=> 7-Methyl-3-oxo-6-octenoyl-CoA + Acetate (R08090, EC 4.1.3.4). Catalysed by hydroxymethylglutaryl-CoA lyase: hmgL (WPS_05010).
- 7-Methyl-3-oxo-6-octenoyl-CoA <=> 5-Methylhex-4-enoyl-CoA + Acetyl-CoA. 7-Methyl-3-oxo-6-octenoyl-CoA + CoA <=> 5-Methylhex-4-enoyl-CoA + Acetyl-CoA (R08091, EC 2.3.1.16). Catalysed by acetyl-CoA acyltransferase: WPS_09310.
- 5-Methyl-3-oxo-4-hexenoyl-CoA <=> 3-Methylcrotonyl-CoA. 5-Methyl-3-oxo-4-hexenoyl-CoA + CoA <=> 3-Methylcrotonyl-CoA + Acetyl-CoA (R08095, EC 2.3.1.16). Catalysed by acetyl-CoA acyltransferase: WPS_09310.
- 2-Chloromaleylacetate <=> 2-Maleylacetate. 2-Chloromaleylacetate + NADH <=> 2-Maleylacetate + NAD+ + Cl- (R05355, EC 1.3.1.32). Catalysed by maleylacetate reductase: WPS_12880.
- 2,3,4,5-Tetrahydrodipicolinate <=> (2S,4S)-4-Hydroxy-2,3,4,5-tetrahydrodipicolinate. 2,3,4,5-Tetrahydrodipicolinate + NAD+ + H2O <=> (2S,4S)-4-Hydroxy-2,3,4,5-tetrahydrodipicolinate + NADH + H+ (R04198, EC 1.17.1.8). Catalysed by 4-hydroxy-tetrahydrodipicolinate reductase: dapB (WPS_12110).
- 2,3,4,5-Tetrahydrodipicolinate <=> (2S,4S)-4-Hydroxy-2,3,4,5-tetrahydrodipicolinate. 2,3,4,5-Tetrahydrodipicolinate + NADP+ + H2O <=> (2S,4S)-4-Hydroxy-2,3,4,5-tetrahydrodipicolinate + NADPH + H+ (R04199, EC 1.17.1.8). Catalysed by 4-hydroxy-tetrahydrodipicolinate reductase: dapB.
- Protoanemonin <=> cis-Acetylacrylate. Protoanemonin + H2O <=> cis-Acetylacrylate (R05510, EC 3.1.1.45). Catalysed by carboxymethylenebutenolidase: WPS_00740, WPS_04150, WPS_04160, WPS_26700.
- 2-Hydroxy-2-hydropyrone-4,6-dicarboxylate <=> 2-Pyrone-4,6-dicarboxylate. 2-Hydroxy-2-hydropyrone-4,6-dicarboxylate + NAD+ <=> 2-Pyrone-4,6-dicarboxylate + NADH + H+ (R04278, EC 1.1.1.312). Catalysed by 2-hydroxy-4-carboxymuconate semialdehyde hemiacetal dehydrogenase: WPS_31680.
- 2-Pyrone-4,6-dicarboxylate <=> (1E)-4-Oxobut-1-ene-1,2,4-tricarboxylate. 2-Pyrone-4,6-dicarboxylate + H2O <=> (1E)-4-Oxobut-1-ene-1,2,4-tricarboxylate (R04277, EC 3.1.1.57). Catalysed by 2-pyrone-4,6-dicarboxylate lactonase: WPS_31650.
- 2-Hydroxy-2-hydropyrone-4,6-dicarboxylate <=> 2-Pyrone-4,6-dicarboxylate. 2-Hydroxy-2-hydropyrone-4,6-dicarboxylate + NADP+ <=> 2-Pyrone-4,6-dicarboxylate + NADPH + H+ (R04279, EC 1.1.1.312). Catalysed by 2-hydroxy-4-carboxymuconate semialdehyde hemiacetal dehydrogenase: WPS_31680.
- 2-Bromomaleylacetate <=> 2-Maleylacetate. 2-Bromomaleylacetate + NADH + H+ <=> 2-Maleylacetate + NAD+ + Bromide (R07781, EC 1.3.1.32). Catalysed by maleylacetate reductase: WPS_12880.
- 2,3,4,5-Tetrahydrodipicolinate <=> N-Succinyl-2-L-amino-6-oxoheptanedioate. Succinyl-CoA + 2,3,4,5-Tetrahydrodipicolinate + H2O <=> CoA + N-Succinyl-2-L-amino-6-oxoheptanedioate (R04365, EC 2.3.1.117). Catalysed by 2,3,4,5-tetrahydropyridine-2,6-dicarboxylate N-succinyltransferase: dapD (WPS_13980).
- N-Succinyl-LL-2,6-diaminoheptanedioate <=> N-Succinyl-2-L-amino-6-oxoheptanedioate. N-Succinyl-LL-2,6-diaminoheptanedioate + 2-Oxoglutarate <=> N-Succinyl-2-L-amino-6-oxoheptanedioate + L-Glutamate (R04475, EC 2.6.1.17). Catalysed by acetylornithine/N-succinyldiaminopimelate aminotransferase: argD_1 (WPS_08190).
- 4-Carboxy-4-hydroxy-2-oxoadipate <=> (1E,3E)-4-Hydroxybuta-1,3-diene-1,2,4-tricarboxylate. 4-Carboxy-4-hydroxy-2-oxoadipate <=> (1E)-4-Oxobut-1-ene-1,2,4-tricarboxylate + H2O (R04478, EC 4.2.1.83). Catalysed by 4-oxalmesaconate hydratase: fldW (WPS_31640).
- (1E,3E)-4-Hydroxybuta-1,3-diene-1,2,4-tricarboxylate <=> (1E)-4-Oxobut-1-ene-1,2,4-tricarboxylate. (1E)-4-Oxobut-1-ene-1,2,4-tricarboxylate <=> (1E,3E)-4-Hydroxybuta-1,3-diene-1,2,4-tricarboxylate (R07839, EC 5.3.2.8). Catalysed by 4-oxalomesaconate tautomerase: fldA (WPS_31630).
- cis-4-Carboxymethylenebut-2-en-4-olide <=> 2-Maleylacetate. cis-4-Carboxymethylenebut-2-en-4-olide + H2O <=> 2-Maleylacetate (R03893, EC 3.1.1.45). Catalysed by carboxymethylenebutenolidase: WPS_00740, WPS_04150, WPS_04160, WPS_26700.
- 1,2-Dichloroethane <=> 2-Chloroethanol. 1,2-Dichloroethane + H2O <=> 2-Chloroethanol + Hydrochloric acid (R05284, EC 3.8.1.5). Catalysed by haloalkane dehalogenase: dhaA (WPS_26370).
- Chloroacetaldehyde <=> Chloroacetic acid. Chloroacetaldehyde + NAD+ + H2O <=> Chloroacetic acid + NADH + H+ (R05286, EC 1.2.1.3). Catalysed by aldehyde dehydrogenase (NAD+): WPS_16860.
- Chloroacetic acid <=> Glycolate. Chloroacetic acid + H2O <=> Glycolate + Hydrochloric acid (R05287, EC 3.8.1.2, 3.8.1.3). Catalysed by 2-haloacid dehalogenase: WPS_00680, dheII (WPS_18560); haloacetate dehalogenase: WPS_24770.
- trans-1,3-Dichloropropene <=> trans-3-Chloro-2-propene-1-ol. trans-1,3-Dichloropropene + H2O <=> trans-3-Chloro-2-propene-1-ol + Hydrochloric acid (R05367, EC 3.8.1.5). Catalysed by haloalkane dehalogenase: dhaA.
- trans-3-Chloro-2-propene-1-ol <=> trans-3-Chloroallyl aldehyde. trans-3-Chloro-2-propene-1-ol + NAD+ <=> trans-3-Chloroallyl aldehyde + NADH + H+ (R05233, EC 1.1.1.1). Catalysed by alcohol dehydrogenase, propanol-preferring: WPS_27650.
- trans-3-Chloroallyl aldehyde <=> trans-3-Chloroacrylic acid. trans-3-Chloroallyl aldehyde + H2O <=> trans-3-Chloroacrylic acid + 2 H+ (R05237, EC 1.2.1.3). Catalysed by aldehyde dehydrogenase (NAD+): WPS_16860.
- cis-1,3-Dichloropropene <=> cis-3-Chloro-2-propene-1-ol. cis-1,3-Dichloropropene + H2O <=> cis-3-Chloro-2-propene-1-ol + Hydrochloric acid (R05368, EC 3.8.1.5). Catalysed by haloalkane dehalogenase: dhaA.
- cis-3-Chloro-2-propene-1-ol <=> cis-3-Chloroallyl aldehyde. cis-3-Chloro-2-propene-1-ol + NAD+ <=> cis-3-Chloroallyl aldehyde + NADH + H+ (R05234, EC 1.1.1.1). Catalysed by alcohol dehydrogenase, propanol-preferring: WPS_27650.
- cis-3-Chloroallyl aldehyde <=> cis-3-Chloroacrylic acid. cis-3-Chloroallyl aldehyde + H2O <=> cis-3-Chloroacrylic acid + 2 H+ (R05238, EC 1.2.1.3). Catalysed by aldehyde dehydrogenase (NAD+): WPS_16860.
- 4-Hydroxyphthalate <=> 3-Hydroxybenzoate. 4-Hydroxyphthalate <=> 3-Hydroxybenzoate + CO2 (R05375, EC 4.1.1.55). Catalysed by 4,5-dihydroxyphthalate decarboxylase: WPS_26930.
- 1,3,4,6-Tetrachloro-1,4-cyclohexadiene <=> 2,4,5-Trichloro-2,5-cyclohexadiene-1-ol. 1,3,4,6-Tetrachloro-1,4-cyclohexadiene + H2O <=> 2,4,5-Trichloro-2,5-cyclohexadiene-1-ol + Hydrochloric acid (R05369, EC 3.8.1.5). Catalysed by haloalkane dehalogenase: dhaA.
- 2,4,5-Trichloro-2,5-cyclohexadiene-1-ol <=> 2,5-Dichloro-2,5-cyclohexadiene-1,4-diol. 2,4,5-Trichloro-2,5-cyclohexadiene-1-ol + H2O <=> 2,5-Dichloro-2,5-cyclohexadiene-1,4-diol + Hydrochloric acid (R05370, EC 3.8.1.5). Catalysed by haloalkane dehalogenase: dhaA.
- 2,4-Dichlorophenoxyacetate <=> 2,4-Dichlorophenol. 2,4-Dichlorophenoxyacetate + 2-Oxoglutarate + Oxygen <=> 2,4-Dichlorophenol + Glyoxylate + Succinate + CO2 (R05419, EC 1.14.11.-). Catalysed by 2,4-dichlorophenoxyacetate dioxygenase: tfdA (WPS_30420).
- Benzoylacetyl-CoA <=> Benzoyl-CoA. Benzoylacetyl-CoA + CoA <=> Benzoyl-CoA + Acetyl-CoA (R05506, EC 2.3.1.16). Catalysed by acetyl-CoA acyltransferase: WPS_09310.
- Phenylpropanoate <=> cis-3-(Carboxy-ethyl)-3,5-cyclo-hexadiene-1,2-diol. Phenylpropanoate + Oxygen + NADH + H+ <=> cis-3-(Carboxy-ethyl)-3,5-cyclo-hexadiene-1,2-diol + NAD+ (R06782, EC 1.14.12.19). Catalysed by 3-phenylpropionate/trans-cinnamate dioxygenase ferredoxin component: WPS_06160.
- 4-Chlorophenoxyacetate <=> 4-Chlorophenol. 4-Chlorophenoxyacetate + 2-Oxoglutarate + Oxygen <=> 4-Chlorophenol + Glyoxylate + Succinate + CO2 (R05493, EC 1.14.11.-). Catalysed by 2,4-dichlorophenoxyacetate dioxygenase: tfdA.
- cis-2-Chloro-4-carboxymethylenebut-2-en-1,4-olide <=> 2-Chloromaleylacetate. cis-2-Chloro-4-carboxymethylenebut-2-en-1,4-olide + H2O <=> 2-Chloromaleylacetate (R05511, EC 3.1.1.45). Catalysed by carboxymethylenebutenolidase: WPS_00740, WPS_04150, WPS_04160, WPS_26700.
- trans-4-Carboxymethylenebut-2-en-4-olide <=> 2-Maleylacetate. trans-4-Carboxymethylenebut-2-en-4-olide + H2O <=> 2-Maleylacetate (R06838, EC 3.1.1.45). Catalysed by carboxymethylenebutenolidase: WPS_00740, WPS_04150, WPS_04160, WPS_26700.
- Ferulate <=> Feruloyl-CoA. Ferulate + CoA + ATP <=> Feruloyl-CoA + Products of ATP breakdown (R05744, EC 6.2.1.34). Catalysed by trans-feruloyl-CoA synthase: WPS_27240.
- 2-Carboxybenzaldehyde <=> Phthalate. 2-Carboxybenzaldehyde + NAD+ + H2O <=> Phthalate + NADH + H+ (R05643, EC 1.2.1.78). Catalysed by 2-formylbenzoate dehydrogenase: WPS_11900.
- 2,5-Dichloro-carboxymethylenebut-2-en-4-olide <=> 2,5-Dichloro-4-oxohex-2-enedioate. 2,5-Dichloro-carboxymethylenebut-2-en-4-olide + H2O <=> 2,5-Dichloro-4-oxohex-2-enedioate (R06835, EC 3.1.1.45). Catalysed by carboxymethylenebutenolidase: WPS_00740, WPS_04150, WPS_04160, WPS_26700.
- 2,5-Dichloro-4-oxohex-2-enedioate <=> 2-Chloro-3-oxoadipate. 2,5-Dichloro-4-oxohex-2-enedioate + 2 NADH + 2 H+ <=> 2-Chloro-3-oxoadipate + Hydrochloric acid + 2 NAD+ (R06848, EC 1.3.1.32). Catalysed by maleylacetate reductase: WPS_12880.
- 1-Hydroxymethylnaphthalene <=> 1-Naphthaldehyde. 1-Hydroxymethylnaphthalene + NAD+ <=> 1-Naphthaldehyde + NADH + H+ (R06917, EC 1.1.1.1). Catalysed by alcohol dehydrogenase, propanol-preferring: WPS_27650.
- (2-Naphthyl)methanol <=> 2-Naphthaldehyde. (2-Naphthyl)methanol + NAD+ <=> 2-Naphthaldehyde + NADH + H+ (R06927, EC 1.1.1.1). Catalysed by alcohol dehydrogenase, propanol-preferring: WPS_27650.
- Phenylacetonitrile <=> 2-Phenylacetamide. Phenylacetonitrile + H2O <=> 2-Phenylacetamide (R07854, EC 4.2.1.84). Catalysed by nitrile hydratase subunit alpha: nthA.
- 2-Phenylacetamide <=> Phenylacetic acid. 2-Phenylacetamide + H2O <=> Phenylacetic acid + Ammonia (R02540, EC 3.5.1.4). Catalysed by amidase: WPS_07560, WPS_08160.
- beta-1,2,3,4,5,6-Hexachlorocyclohexane <=> beta-2,3,4,5,6-Pentachlorocyclohexanol. beta-1,2,3,4,5,6-Hexachlorocyclohexane + H2O <=> beta-2,3,4,5,6-Pentachlorocyclohexanol + Hydrochloric acid (R07669, EC 3.8.1.5). Catalysed by haloalkane dehalogenase: dhaA.
- beta-2,3,4,5,6-Pentachlorocyclohexanol <=> beta-2,3,5,6-Tetrachloro-1,4-cyclohexanediol. beta-2,3,4,5,6-Pentachlorocyclohexanol + H2O <=> beta-2,3,5,6-Tetrachloro-1,4-cyclohexanediol + Hydrochloric acid (R07670, EC 3.8.1.5). Catalysed by haloalkane dehalogenase: dhaA.
- Bromoxynil <=> 3,5-Dibromo-4-hydroxybenzamide. Bromoxynil + H2O <=> 3,5-Dibromo-4-hydroxybenzamide (R07780, EC 4.2.1.84). Catalysed by nitrile hydratase subunit alpha: nthA.
- Benzonitrile <=> Benzamide. Benzonitrile + H2O <=> Benzamide (R05596, EC 4.2.1.84). Catalysed by nitrile hydratase subunit alpha: nthA.
- Benzamide <=> Benzoate. Benzamide + H2O <=> Benzoate + Ammonia (R05590, EC 3.5.1.4). Catalysed by amidase: WPS_07560, WPS_08160.
- 2,4-Diamino-6-nitrotoluene <=> 2,4-Diamino-6-hydroxylaminotoluene (R08034, EC 1.12.99.6). Catalysed by hydrogenase large subunit: WPS_17950; hydrogenase small subunit: WPS_17960.
- Links (R)-(+)-Citronellal and Citronellate. (R)-(+)-Citronellal + NAD+ + H2O <=> Citronellate + NADH + H+ (R08087, EC 1.2.1.-). Catalysed by citronellol/citronellal dehydrogenase: WPS_24580.
- Links (S)-(-)-Citronellal and Citronellate. (S)-(-)-Citronellal + NAD+ + H2O <=> Citronellate + NADH + H+ (R08096, EC 1.2.1.-). Catalysed by citronellol/citronellal dehydrogenase: WPS_24580.
- 5-Fluoromuconolactone <=> 2-Maleylacetate. 5-Fluoromuconolactone + H2O <=> 2-Maleylacetate + Hydrofluoric acid (R08120, EC 3.1.1.45). Catalysed by carboxymethylenebutenolidase: WPS_00740, WPS_04150, WPS_04160, WPS_26700.
- 4-Fluoromuconolactone <=> 2-Maleylacetate. 4-Fluoromuconolactone + H2O <=> 2-Maleylacetate + Hydrofluoric acid (R08121, EC 3.1.1.45). Catalysed by carboxymethylenebutenolidase: WPS_00740, WPS_04150, WPS_04160, WPS_26700.
- 2,3,5-Trichlorodienelactone <=> 2,3,5-Trichloromaleylacetate. 2,3,5-Trichlorodienelactone + H2O <=> 2,3,5-Trichloromaleylacetate (R09136, EC 3.1.1.45). Catalysed by carboxymethylenebutenolidase: WPS_00740, WPS_04150, WPS_04160, WPS_26700.
- 2,3,5-Trichloromaleylacetate <=> 2,4-Dichloro-3-oxoadipate. 2,3,5-Trichloromaleylacetate + 2 NADH + 2 H+ <=> 2,4-Dichloro-3-oxoadipate + 2 NAD+ + Hydrochloric acid (R09137, EC 1.3.1.32). Catalysed by maleylacetate reductase: WPS_12880.
- 2,3,5-Trichloromaleylacetate <=> 2,4-Dichloro-3-oxoadipate. 2,3,5-Trichloromaleylacetate + 2 NADPH + 2 H+ <=> 2,4-Dichloro-3-oxoadipate + 2 NADP+ + Hydrochloric acid (R09138, EC 1.3.1.32). Catalysed by maleylacetate reductase: WPS_12880.
- 3-Chloro-2-methyldienelactone <=> 3-Chloro-2-methylmaleylacetate. 3-Chloro-2-methyldienelactone + H2O <=> 3-Chloro-2-methylmaleylacetate (R09220, EC 3.1.1.45). Catalysed by carboxymethylenebutenolidase: WPS_00740, WPS_04150, WPS_04160, WPS_26700.
- 2-Chloro-5-methyl-cis-dienelactone <=> 2-Chloro-5-methylmaleylacetate. 2-Chloro-5-methyl-cis-dienelactone + H2O <=> 2-Chloro-5-methylmaleylacetate (R09222, EC 3.1.1.45). Catalysed by carboxymethylenebutenolidase: WPS_00740, WPS_04150, WPS_04160, WPS_26700.
- 2-Chloro-5-methylmaleylacetate <=> 5-Methylmaleylacetate. 2-Chloro-5-methylmaleylacetate + NADH + H+ <=> 5-Methylmaleylacetate + NAD+ + Hydrochloric acid (R09223, EC 1.3.1.32). Catalysed by maleylacetate reductase: WPS_12880.
- 5-Methylmaleylacetate <=> 2-Methyl-3-oxoadipate. 5-Methylmaleylacetate + NADH + H+ <=> 2-Methyl-3-oxoadipate + NAD+ (R09224, EC 1.3.1.32). Catalysed by maleylacetate reductase: WPS_12880.
- 3-O-Methylgallate <=> 2-Pyrone-4,6-dicarboxylate. 3-O-Methylgallate + Oxygen <=> 2-Pyrone-4,6-dicarboxylate + Methanol (R04280, EC 1.13.11.8). Catalysed by protocatechuate 4,5-dioxygenase, alpha chain: WPS_31660; protocatechuate 4,5-dioxygenase, beta chain: pcaH.
- Gallate <=> (1E)-4-Oxobut-1-ene-1,2,4-tricarboxylate. Gallate + Oxygen <=> (1E)-4-Oxobut-1-ene-1,2,4-tricarboxylate (R09565, EC 1.13.11.8). Catalysed by protocatechuate 4,5-dioxygenase, alpha chain: WPS_31660; protocatechuate 4,5-dioxygenase, beta chain: pcaH.
- 3-O-Methylgallate <=> 4-Carboxy-2-hydroxy-6-methoxy-6-oxohexa-2,4-dienoate. 3-O-Methylgallate + Oxygen <=> 4-Carboxy-2-hydroxy-6-methoxy-6-oxohexa-2,4-dienoate (R09272, EC 1.13.11.8). Catalysed by protocatechuate 4,5-dioxygenase, alpha chain: WPS_31660; protocatechuate 4,5-dioxygenase, beta chain: pcaH.
- Links beta-Citronellol and (R)-(+)-Citronellal. beta-Citronellol + NAD+ <=> (R)-(+)-Citronellal + NADH + H+ (R10125, EC 1.1.1.-). Catalysed by citronellol/citronellal dehydrogenase: WPS_24580.
- Links (-)-Citronellol and (S)-(-)-Citronellal. (-)-Citronellol + NAD+ <=> (S)-(-)-Citronellal + NADH + H+ (R10126, EC 1.1.1.-). Catalysed by citronellol/citronellal dehydrogenase: WPS_24580.
- 3,24-Dioxocholest-4-en-26-oyl-CoA <=> 3-Oxochol-4-en-24-oyl-CoA. 3,24-Dioxocholest-4-en-26-oyl-CoA + CoA <=> 3-Oxochol-4-en-24-oyl-CoA + Propanoyl-CoA (R13467, EC 2.3.1.16). Catalysed by acetyl-CoA acyltransferase: WPS_09310.
- 3,22-Dioxochol-4-en-24-oyl-CoA <=> 3-Oxopregnene-20-carboxyl-CoA. 3,22-Dioxochol-4-en-24-oyl-CoA + CoA <=> 3-Oxopregnene-20-carboxyl-CoA + Acetyl-CoA (R13471, EC 2.3.1.16). Catalysed by acetyl-CoA acyltransferase: WPS_09310.
- 3-[(3aS,4S,5R,7aS)-5-Hydroxy-7a-methyl-1-oxooctahydro-1H-inden-4-yl]-3-oxopropanoyl-CoA <=> (3aS,4S,5R,7aS)-5-Hydroxy-7a-methyl-1-oxooctahydro-1H-indene-4-carboxyl-CoA + Acetyl-CoA. 3-[(3aS,4S,5R,7aS)-5-Hydroxy-7a-methyl-1-oxooctahydro-1H-inden-4-yl]-3-oxopropanoyl-CoA + CoA <=> (3aS,4S,5R,7aS)-5-Hydroxy-7a-methyl-1-oxooctahydro-1H-indene-4-carboxyl-CoA + Acetyl-CoA (R13479, EC 2.3.1.16). Catalysed by acetyl-CoA acyltransferase: WPS_09310.
- 9-Carboxy-6-methyl-3,7-dioxononanoyl-CoA <=> 7-Carboxy-4-methyl-5-oxoheptanoyl-CoA. 9-Carboxy-6-methyl-3,7-dioxononanoyl-CoA + CoA <=> 7-Carboxy-4-methyl-5-oxoheptanoyl-CoA + Acetyl-CoA (R13483, EC 2.3.1.16). Catalysed by acetyl-CoA acyltransferase: WPS_09310.

## Other genes on the map
- WPS_05140: glucose dehydrogenase [K22969; EC 1.1.1.47]
- WPS_07300: hypothetical protein [K26933; EC 4.2.99.25]
- WPS_16800: cupin [K26933; EC 4.2.99.25]

The pathway described above: Microbial metabolism in diverse environments - Vulcanimicrobium alpinum
KEGG pathway vab01120

## Modules complete in this genome
- Pentose phosphate pathway (Pentose phosphate cycle) (M00004)
- Pentose phosphate pathway, oxidative phase, glucose-6P => ribulose-5P (M00006)
- Pentose phosphate pathway, non-oxidative phase, fructose-6P => ribose-5P (M00007)
- Assimilatory sulfate reduction, sulfate => H2S (M00176)
- Sulfur oxidation, SOX system, thiosulfate => sulfate (M00595)
- Reductive pentose phosphate cycle (Calvin cycle) (M00165)

## Related pathways
- Glycolysis / Gluconeogenesis; Citrate cycle (TCA cycle); Pentose phosphate pathway; Fructose and mannose metabolism; Ascorbate and aldarate metabolism; Purine metabolism; Glycine, serine and threonine metabolism; Lysine biosynthesis; Lysine degradation; Tyrosine metabolism; Phenylalanine metabolism; Chlorocyclohexane and chlorobenzene degradation; Benzoate degradation; Fluorobenzoate degradation; Inositol phosphate metabolism; Pyruvate metabolism; Xylene degradation; Toluene degradation; Polycyclic aromatic hydrocarbon degradation; Chloroalkane and chloroalkene degradation; Naphthalene degradation; Aminobenzoate degradation; Glyoxylate and dicarboxylate metabolism; Styrene degradation; Methane metabolism; Carbon fixation by Calvin cycle; Other carbon fixation pathways; Vitamin B6 metabolism; Nicotinate and nicotinamide metabolism; Pinene, camphor and geraniol degradation; Nitrogen metabolism; Sulfur metabolism
